One subsystem of Arnold2014_WT_Cntl_Loopless_Rmax (HAHerrmann/FluxSamplingCol0Fum2), a genome-scale metabolic model of Arabidopsis thaliana: 5 reactions and 3 genes.

1. Pro dehydrogenase, EC 1.5.99.8
   NAD+ + Proline => 2 H+, proton + NADH + 1-Pyrroline-5-carboxylate  (mitochondrion)
   Genes: ERD5 [AT3G30775] or AT5G38710

2. P5C dehydrogenase, EC 1.5.1.12
   2 H2O, water + 1-Pyrroline-5-carboxylate + NAD+ => H+, proton + Glutamate + NADH  (mitochondrion)
   Genes: ALDH12A1 [AT5G62530]

3. P5C dehydrogenase, EC 1.5.1.12
   2 H2O, water + 1-Pyrroline-5-carboxylate + NADP+ => Glutamate + H+, proton + NADPH  (mitochondrion)
   Genes: ALDH12A1 [AT5G62530] Closed in the default model.

4. Pro dehydrogenase, EC 1.5.99.8
   Proline + NADP+ => 1-Pyrroline-5-carboxylate + NADPH + 2 H+, proton  (mitochondrion)
   Genes: ERD5 [AT3G30775] or AT5G38710 Closed in the default model.

5. P5C dehydrogenase, EC 1.5.1.12
   NAD+ + 2 H2O, water + 1-Pyrroline-5-carboxylate => Glutamate + H+, proton + NADH  (chloroplast)
   Genes: ALDH12A1 [AT5G62530] Closed in the default model.

Subsystem: proline degradation